Cardiolipin Biosynthesis CL(10:0/i-13:0/22:0/i-24:0) (PW182487)

Organism: Homo sapiens
Category: Metabolic

Description:
Cardiolipin (CL) is an important component of the inner mitochondrial membrane where it constitutes about 20% of the total lipid composition. It is essential for the optimal function of numerous enzymes that are involved in mitochondrial energy metabolism (Wikipedia). Cardiolipin biosynthesis occurs mainly in the mitochondria, but there also exists an alternative synthesis route for CDP-diacylglycerol that takes place in the endoplasmic reticulum. This second route may supplement this pathway. All membrane-localized enzymes are coloured dark green in the image. First, dihydroxyacetone phosphate (or glycerone phosphate) from glycolysis is used by the cytosolic enzyme glycerol-3-phosphate dehydrogenase [NAD(+)] to synthesize sn-glycerol 3-phosphate. Second, the mitochondrial outer membrane enzyme glycerol-3-phosphate acyltransferase esterifies an acyl-group to the sn-1 position of sn-glycerol 3-phosphate to form 1-acyl-sn-glycerol 3-phosphate (lysophosphatidic acid or LPA). Third, the enzyme 1-acyl-sn-glycerol-3-phosphate acyltransferase converts LPA into phosphatidic acid (PA or 1,2-diacyl-sn-glycerol 3-phosphate) by esterifying an acyl-group to the sn-2 position of the glycerol backbone. PA is then transferred to the inner mitochondrial membrane to continue cardiolipin synthesis. Fourth, magnesium-dependent phosphatidate cytidylyltransferase catalyzes the conversion of PA into CDP-diacylglycerol. Fifth, CDP-diacylglycerol--glycerol-3-phosphate 3-phosphatidyltransferase synthesizes phosphatidylglycerophosphate (PGP). Sixth, phosphatidylglycerophosphatase and protein-tyrosine phosphatase dephosphorylates PGP to form phosphatidylglycerol (PG). Last, cardiolipin synthase catalyzes the synthesis of cardiolipin by transferring a phosphatidyl group from a second CDP-diacylglycerol to PG. It requires a divalent metal cation cofactor.

References:
PMID 16678169, PMID 21173190, PMID 22409430, PMID 18238778, PMID 16460752